Terpenoid biosynthesis in Arabidopsis thaliana
Subsystem of AraGEM (desmondlun/MOST), a genome-scale metabolic model of Arabidopsis thaliana. It holds 9 reactions and 17 genes.

1. isopentenyl-diphosphate delta-isomerase II / isopentenyl diphosphate:dimethylallyl diphosphate isomerase II (IPP2), EC 5.3.3.2
   Isopentenyl diphosphate <=> Dimethylallyl diphosphate  (cytosol)
   Genes: IPP2 or IPP1

2. geranylgeranyl pyrophosphate synthase, putative / GGPP synthetase, putative / farnesyltranstransferase, putative, EC 2.5.1.29
   Dimethylallyl diphosphate + Isopentenyl diphosphate => Pyrophosphate_c + Geranyl diphosphate  (cytosol)
   Genes: GGPS2 or GGPS1

3. geranylgeranyl pyrophosphate synthase, putative / GGPP synthetase, putative / farnesyltranstransferase, putative, EC 2.5.1.29
   Geranyl diphosphate + Isopentenyl diphosphate => Pyrophosphate_c + trans,trans-Farnesyl diphosphate  (cytosol)
   Genes: GGPS2 or GGPS1

4. dehydrodolichyl diphosphate synthase / DEDOL-PP synthase (DPS), EC 2.5.1.-, 2.5.1.31
   trans,trans-Farnesyl diphosphate + Isopentenyl diphosphate <=> trans,trans,cis-Geranylgeranyl diphosphate + Pyrophosphate_c  (cytosol)
   Genes: SPS2 or ABC4 or SPS1 or CPT or COS1 or COX10 or cPT4

5. dehydrodolichyl diphosphate synthase / DEDOL-PP synthase (DPS), EC 2.5.1.31
   trans,trans,cis-Geranylgeranyl diphosphate + 7 Isopentenyl diphosphate => di-trans,poly-cis-Undecaprenyl diphosphate + 7 Pyrophosphate_c  (cytosol)
   Genes: CPT or cPT4

6. geranylgeranyl pyrophosphate synthase, putative / GGPP synthetase, putative / farnesyltranstransferase, putative, EC 2.5.1.29
   trans,trans-Farnesyl diphosphate + Isopentenyl diphosphate => Pyrophosphate_c + Geranylgeranyl diphosphate  (cytosol)
   Genes: GGPS2 or GGPS1

7. farnesyl-diphosphate farnesyltransferase 1 / squalene synthase 1 (SQS1), EC 2.5.1.21
   2 trans,trans-Farnesyl diphosphate + NADPH + H+_c => Squalene + 2 Pyrophosphate_c + NADP+  (cytosol)
   Genes: SQS1 or SQS2

8. squalene monooxygenase, putative / squalene epoxidase, putative, EC 1.14.99.7
   Squalene + Reduced acceptor + Oxygen_c => (S)-2,3-Epoxysqualene + Acceptor + H2O_c  (cytosol)
   Genes: XF1 or SQE3

9. strictosidine synthase family protein, EC 4.3.3.2
   Tryptamine + Secologanin => 3-alpha(S)-Strictosidine + H2O_c  (cytosol)
   Genes: AT1G74010 or SS2